P. fluorescens SBW25 genome-scale model (Fxe/biomodels), a genome-scale metabolic model of an organism or community that the file does not name: subsystems with one or two reactions

Fructose Metabolism
- ATP + fructose-1-phosphate <=> ADP + fructose-1,6-bisphosphate in the cytoplasm. 1-phosphofructokinase (EC 2.7.1.56), no gene assigned.

Gallic acid Metabolism
- 4-carboxy-2-oxo-3-hexenedioate + H2O => 4-carboxy-4-hydroxy-2-oxoadipate in the cytoplasm. putative 2-keto-4-pentenoate hydratase (EC 4.2.1.80), no gene assigned.
- gallate + O2 => 2-pyrone-4,6-dicarboxylate + H2O in the cytoplasm. protocatechuate 3,4-dioxygenase (EC 1.13.11.3), no gene assigned.

Glutamate metabolism
- ATP + L-alanine + UDP-N-acetylmuramate => ADP + phosphate + UDP-N-acetylmuramoyl-L-alanine in the cytoplasm. UDP-N-acetylmuramate--L-alanine ligase (EC 6.3.2.8), no gene assigned.

Growth
- 0.05 5-methyl-THF + 5e-05 acetyl-CoA + 0.001 AMP + 0.171 ATP + 0.0005 cardiolipin (tetradodecanoyl, n-C12:0) + 0.0005 cardiolipin (tetrahexadecanoyl, n-C16:0) + 0.0005 cardiolipin (tetrahexadec-9-enoyl, n-C16:1) + 0.0005 cardiolipin (tetraoctadecanoyl, n-C18:0) + 0.0005 cardiolipin (tetraoctadec-11-enoyl, n-C18:1) + 6e-06 CoA + 0.0005 cyclopropane phosphatidylethanolamine (dihexadec-9,10-cyclo-anoyl, n-C16:0 cyclo) + 0.0005 cyclopropane phosphatidylethanolamine (dioctadec-11,12-cyclo-anoyl, n-C18:0 cyclo) + 0.0005 cyclopropane phosphatidylglycerol (dihexadec-9,10-cyclo-anoyl, n-C16:0 cyclo) + 0.0005 cyclopropane phosphatidylglycerol (dioctadec-11,12-cyclo-anoyl, n-C18:0 cyclo) + 0.126 CTP + 0.0247 dATP + 0.0254 dCTP + 0.0254 dGTP + 0.0247 dTTP + 1e-05 FAD + 0.582 glycine + 0.203 GTP + 0.0005 heme o + 0.488 L-alanine + 0.281 L-arginine + 0.229 L-asparagine + 0.229 L-aspartate + 0.087 L-cysteine + 0.25 L-glutamate + 0.25 L-glutamine + 0.09 L-histidine + 0.276 L-isoleucine + 0.428 L-leucine + 0.326 L-lysine + 0.146 L-methionine + 0.176 L-phenylalanine + 0.21 L-proline + 0.18759 L-serine + 0.241 L-threonine + 0.054 L-tryptophan + 0.131 L-tyrosine + 0.402 L-valine + 0.00215 NAD+ + 5e-05 NADH + 0.00013 NADP+ + 0.0004 NADPH + 0.0005 phosphatidylethanolamine (didodecanoyl, n-C12:0) + 0.0005 phosphatidylethanolamine (dihexadecanoyl, n-C16:0) + 0.0005 phosphatidylethanolamine (dihexadec-9enoyl, n-C16:1) + 0.0005 phosphatidylethanolamine (dioctadecanoyl, n-C18:0) + 0.0005 phosphatidylethanolamine (dioctadec-11-enoyl, n-C18:1) + 0.028 Peptidoglycan subunit of P.putida KT2440 + 0.0005 Phosphatidylglycerol (didodecanoyl, n-C12:0) + 0.0005 Phosphatidylglycerol (dihexadecanoyl, n-C16:0) + 0.0005 Phosphatidylglycerol (dioctadecanoyl, n-C18:0) + 0.032027 putrescine + 0.0005 siroheme + 3e-06 succinyl-CoA + 0.003 UDP-D-glucose + 0.136 UTP => BIOMASS + 0.7302 diphosphate + 45.5604 H+ in the cytoplasm. Biomass equation, no gene assigned.
- ATP + H2O => ADP + phosphate in the cytoplasm. ATP non-growth-associated maintenance, no gene assigned.

Methane Metabolism
- formate + NAD+ => CO2 + H+ + NADH in the cytoplasm. formate dehydrogenase-N (EC 1.2.1.2), no gene assigned.

Nicotinic acid pathway
- maleate <=> fumarate in the cytoplasm. maleate cis-trans isomerase (EC 5.2.1.1), no gene assigned.

Purine metabolism
- 5-phosphoribosyl 1-pyrophosphate + H2O + L-glutamine => 5-phospho-beta-D-ribosyl-amine + diphosphate + L-glutamate in the cytoplasm. amidophosphoribosyltransferase (EC 2.4.2.14), no gene assigned.

Synthesis and degradation of Ketones Bodies
- 3-hydroxy-3-methyl-glutaryl-CoA => acetoacetate + acetyl-CoA in the cytoplasm. putative hydroxymethylglutaryl-CoA lyase__putative hydroxymethylglutaryl-CoA lyase (EC 4.1.3.4), no gene assigned.
- acetoacetate + succinyl-CoA <=> acetoacetyl-CoA + succinate in the cytoplasm. succinyl-CoA:acetoacetate-CoA transferase (EC 2.8.3.5), no gene assigned.

Toluene Pathway
- 2-oxopent-4-enoate + H2O => 4-hydroxy-2-ketovalerate in the cytoplasm. putative 2-keto-4-pentenoate hydratase (EC 4.2.1.80), no gene assigned.